Path2Models BMID000000140828: Selenocompound metabolism
Organism: Erwinia amylovora (strain CFBP1430)
14 reactions and 18 genes.
The model assigns no subsystems; reactions are grouped by the KEGG pathway of their KEGG reaction, so a group may be only a fragment of its pathway. Arrows are two-way because the pipeline did not curate directions.

1. Hydrogen selenide:NADP+ oxidoreductase (MNXR15372_i), EC 1.8.1.2, 1.8.1.9
   2 H(+) + 3 H2O + 3 NADP(+) + hydrogen selenide <-> 5 H(+) + selenous acid + 3 NADPH  (intracellular)
   Genes: EAMY_1331
   KEGG R03596

2. R09367 (MNXR61124_i)
   H(+) + selenous acid + 4 glutathione <-> glutathione disulfide(2-) + 3 H2O + selenodiglutathione(2-)  (intracellular)
   KEGG R09367

3. L-selenocysteine selenide-lyase (L-alanine-forming) (MNXR57189_i), EC 4.4.1.16
   H(+) + L-alanine zwitterion + an oxidized electron acceptor + hydrogen selenide <-> AH2 + L-selenocysteine zwitterion  (intracellular)
   Genes: EAMY_1679
   KEGG R03599

4. O-phosphorylhomoserine:selenocysteine Se-(3-amino-3-carboxypropyl)transferase (MNXR15849_i), EC 2.5.1.-, 2.5.1.48
   H(+) + O-phosphonato-L-homoserine(2-) + L-selenocysteine zwitterion <-> H(+) + L-selenocystathionine + phosphate  (intracellular)
   Genes: EAMY_0138
   KEGG R04944

5. O4-succinyl-L-homoserine:L-selenocysteine Se-(3-amino-3-carboxypropyl)transferase (MNXR11613_i), EC 2.5.1.48
   H(+) + L-selenocystathionine + succinate(2-) <-> L-selenocysteine zwitterion + O-succinyl-L-homoserinate(1-)  (intracellular)
   Genes: EAMY_0138
   KEGG R04946

6. Selenocystathionine L-homocysteine-lyase (deaminating) (MNXR15847_i), EC 4.4.1.8
   2 H(+) + NH4(+) + pyruvate + selenohomocysteine <-> 2 H(+) + L-selenocystathionine + H2O  (intracellular)
   Genes: EAMY_0468 or EAMY_2079 or MetaCyc_GCM3_497_MONOMER
   KEGG R04941

7. ATP:selenate adenylyltransferase (MNXR55908_i), EC 2.7.7.4
   2 H(+) + selenic acid + ATP <-> 2 H(+) + diphosphate(3-) + adenosine 5'-phosphoselenate  (intracellular)
   Genes: EAMY_0753 or EAMY_0754 or MetaCyc_GCM3_784_MONOMER or MetaCyc_GCM3_785_MONOMER
   KEGG R04929

8. Selenomethionine:tRNAMet ligase (AMP-forming) (MNXR59708_i), EC 6.1.1.10
   diphosphate(3-) + AMP + Sem-tRNA(Met) <-> L-selenomethionine + ATP + tRNA(Met)  (intracellular)
   Genes: EAMY_2279
   KEGG R04773

9. Selenomethionine methanethiol-lyase (deaminating) (MNXR59707_i), EC 4.4.1.1, 4.4.1.11
   NH4(+) + 2-oxobutanoate + methylselenol <-> L-selenomethionine + H2O  (intracellular)
   Genes: EAMY_2799
   KEGG R04770

10. 5-methyltetrahydropteroyltri-L-glutamate:L-selenohomocysteine Se-methyltransferase (MNXR61122_i), EC 2.1.1.13, 2.1.1.14
   5 H(+) + L-selenomethionine + tetrahydropteroyltri-L-glutamate(4-) <-> 5 H(+) + selenohomocysteine + 5-methyltetrahydropteroyltri-L-glutamate(4-)  (intracellular)
   Genes: EAMY_0208 or EAMY_0941 or MetaCyc_GCM3_220_MONOMER or MetaCyc_GCM3_983_MONOMER
   KEGG R09365

11. Se-methyl-L-selenocysteine methaneselenol-lyase (deaminating; pyruvate-forming) (MNXR61123_i), EC 4.4.1.16
   H2O + Se-methyl-L-selenocysteine zwitterion <-> NH4(+) + pyruvate + methylselenol  (intracellular)
   Genes: EAMY_1679
   KEGG R09366

12. methaneselenol:NADP+ oxidoreductase (MNXR61128_i), EC 1.8.1.9
   2 H2O + 2 NADP(+) + methylselenol <-> 2 H(+) + Methylselenic acid + 2 NADPH  (intracellular)
   Genes: EAMY_1331
   KEGG R09372

13. selenophosphate:L-seryl-tRNASec selenium transferase (MNXR55909_i), EC 2.9.1.1
   H(+) + phosphate + L-selenocysteinyl-tRNA(Sec) <-> selenophosphate + L-seryl-tRNA(Sec)  (intracellular)
   Genes: EAMY_3120 or MetaCyc_GCM3_3182_MONOMER
   KEGG R08219

14. ATP:selenide, water phosphotransferase (MNXR4805_i), EC 2.7.9.3
   H2O + ATP + hydrogen selenide <-> H(+) + selenophosphate + AMP + phosphate  (intracellular)
   KEGG R03595

Genes: EAMY_1331, EAMY_2799, EAMY_2279, EAMY_0138, EAMY_1679, EAMY_0753, EAMY_0754, MetaCyc_GCM3_784_MONOMER, MetaCyc_GCM3_785_MONOMER, EAMY_3120, MetaCyc_GCM3_3182_MONOMER, EAMY_0468, EAMY_2079, MetaCyc_GCM3_497_MONOMER, EAMY_0208, EAMY_0941, MetaCyc_GCM3_220_MONOMER, MetaCyc_GCM3_983_MONOMER